E. coli iJR904 (bioasp/meneco-pp): tRNA charging
Organism: an organism or community that the file does not name
15 reactions.
The model file names no subsystems; reactions are grouped by the subsystem or pathway that their identifiers have in BiGG, VMH, KEGG or MetaCyc, so a group may be only a fragment of its pathway.

1. Asparaginyl-tRNA synthetase (ASNTRS), EC 6.1.1.22
   asn-L + ATP C10H12N5O13P3 + TRNA Asn C10H17O10PR2 => L-Asparaginyl-tRNA(Asn) + Diphosphate + AMP C10H12N5O7P  (cytosol)

2. Aspartyl-tRNA synthetase (ASPTRS), EC 6.1.1.12, 6.1.1.23
   asp-L + ATP C10H12N5O13P3 + TRNA(Asp) => L-Aspartyl-tRNA(Asp) + Diphosphate + AMP C10H12N5O7P  (cytosol)

3. Methionyl-tRNA formyltransferase (FMETTRS), EC 2.1.2.9
   10-Formyltetrahydrofolate + L-Methionyl-tRNA (Met) => H+ + N-Formylmethionyl-tRNA + 5,6,7,8-Tetrahydrofolate  (cytosol)

4. Glycyl-tRNA synthetase (GLYTRS), EC 6.1.1.14
   ATP C10H12N5O13P3 + Glycine + TRNA(Gly) => Glycyl-tRNA(Gly) + Diphosphate + AMP C10H12N5O7P  (cytosol)

5. Histidyl-tRNA synthetase (HISTRS), EC 6.1.1.21
   ATP C10H12N5O13P3 + his-L + TRNA(His) => L-Histidyl-tRNA(His) + Diphosphate + AMP C10H12N5O7P  (cytosol)

6. Isoleucyl-tRNA synthetase (ILETRS), EC 6.1.1.5
   ATP C10H12N5O13P3 + ile-L + TRNA(Ile) => Diphosphate + AMP C10H12N5O7P + L-Isoleucyl-tRNA(Ile)  (cytosol)

7. Leucyl-tRNA synthetase (LEUTRS), EC 6.1.1.4
   ATP C10H12N5O13P3 + leu-L + TRNA(Leu) => Diphosphate + L-Leucyl-tRNA(Leu) + AMP C10H12N5O7P  (cytosol)

8. Lysyl-tRNA synthetase (LYSTRS), EC 6.1.1.6
   ATP C10H12N5O13P3 + lys-L + TRNA(Lys) => L-Lysine-tRNA (Lys) + Diphosphate + AMP C10H12N5O7P  (cytosol)

9. Phenylalanyl-tRNA synthetase (PHETRS), EC 6.1.1.20
   ATP C10H12N5O13P3 + phe-L + TRNA(Phe) => L-Phenylalanyl-tRNA(Phe) + Diphosphate + AMP C10H12N5O7P  (cytosol)

10. Prolyl-tRNA synthetase (PROTRS), EC 6.1.1.15
   ATP C10H12N5O13P3 + pro-L + TRNA(Pro) => L-Prolyl-tRNA(Pro) + Diphosphate + AMP C10H12N5O7P  (cytosol)

11. Selenocysteine synthase (SELCYSS), EC 2.9.1.1
   Selenophosphate + sertrna(sec) => H+ + L-Selenocysteinyl-tRNA(Sec) + Phosphate  (cytosol)

12. Threonyl-tRNA synthetase (THRTRS), EC 6.1.1.3
   ATP C10H12N5O13P3 + thr-L + TRNA(Thr) => L-Threonyl-tRNA(Thr) + Diphosphate + AMP C10H12N5O7P  (cytosol)

13. Tryptophanyl-tRNA synthetase (TRPTRS), EC 6.1.1.2
   ATP C10H12N5O13P3 + TRNA(Trp) + trp-L => L-Tryptophanyl-tRNA(Trp) + Diphosphate + AMP C10H12N5O7P  (cytosol)

14. Tyrosyl-tRNA synthetase (TYRTRS), EC 6.1.1.1
   ATP C10H12N5O13P3 + TRNA(Tyr) + tyr-L => L-Tyrosyl-tRNA(Tyr) + Diphosphate + AMP C10H12N5O7P  (cytosol)

15. Valyl-tRNA synthetase (VALTRS), EC 6.1.1.9
   ATP C10H12N5O13P3 + TRNA(Val) + val-L => L-Valyl-tRNA(Val) + Diphosphate + AMP C10H12N5O7P  (cytosol)